Cardiolipin Biosynthesis CL(i-12:0/i-24:0/i-12:0/i-12:0) (SMP0054728, PW055636)

Organism: Homo sapiens
Category: Disease

Description:
Cardiolipin (CL) is an important component of the inner mitochondrial membrane where it constitutes about 20% of the total lipid composition. It is essential for the optimal function of numerous enzymes that are involved in mitochondrial energy metabolism. (Wikipedia) Cardiolipin biosynthesis occurs mainly in the mitochondria, but there also exists an alternative synthesis route for CDP-diacylglycerol that takes place in the endoplasmic reticulum. This second route may supplement this pathway. All membrane-localized enzymes are coloured dark green in the image. First, dihydroxyacetone phosphate (or glycerone phosphate) from glycolysis is used by the cytosolic enzyme glycerol-3-phosphate dehydrogenase [NAD(+)] to synthesize sn-glycerol 3-phosphate. Second, the mitochondrial outer membrane enzyme glycerol-3-phosphate acyltransferase esterifies an acyl-group to the sn-1 position of sn-glycerol 3-phosphate to form 1-acyl-sn-glycerol 3-phosphate (lysophosphatidic acid or LPA). Third, the enzyme 1-acyl-sn-glycerol-3-phosphate acyltransferase converts LPA into phosphatidic acid (PA or 1,2-diacyl-sn-glycerol 3-phosphate) by esterifying an acyl-group to the sn-2 position of the glycerol backbone. PA is then transferred to the inner mitochondrial membrane to continue cardiolipin synthesis. Fourth, magnesium-dependent phosphatidate cytidylyltransferase catalyzes the conversion of PA into CDP-diacylglycerol. Fifth, CDP-diacylglycerol--glycerol-3-phosphate 3-phosphatidyltransferase synthesizes phosphatidylglycerophosphate (PGP). Sixth, phosphatidylglycerophosphatase and protein-tyrosine phosphatase dephosphorylates PGP to form phosphatidylglycerol (PG). Last, cardiolipin synthase catalyzes the synthesis of cardiolipin by transferring a phosphatidyl group from a second CDP-diacylglycerol to PG. It requires a divalent metal cation cofactor. Newly synthesized cardiolipins undergo remodeling, a process carried out by the enzyme tafazzin. A mutated tafazzin gene disrupts this post-synthetic remodeling and causes Barth syndrome (BTHS), an X-linked human disease (PMID: 16973164). BTHS patients seem to lack acyl specificity and consequently, many potential cardiolipin species can exist (PMID: 16226238).

Reactions and transport:
1. NADH + Dihydroxyacetone phosphate + Hydrogen Ion => NAD + Glycerol 3-phosphate; catalyst: Glycerol-3-phosphate dehydrogenase [NAD(+)], cytoplasmic (GPD1)
2. Isododecanoyl-CoA + Glycerol 3-phosphate => Coenzyme A + LPA(i-12:0/0:0); catalyst: Glycerol-3-phosphate acyltransferase 1, mitochondrial (GPAM)
3. LPA(i-12:0/0:0) + Isotetracosanoyl-CoA => Coenzyme A + PA(i-12:0/i-24:0); catalyst: 1-acyl-sn-glycerol-3-phosphate acyltransferase epsilon (AGPAT5)
4. PA(i-12:0/i-24:0) + Cytidine triphosphate => CDP-DG(i-12:0/i-24:0) + Pyrophosphate; catalyst: Phosphatidate cytidylyltransferase 2 (CDS2); EC 2.7.7.41
5. CDP-DG(i-12:0/i-24:0) + Glycerol 3-phosphate => Cytidine monophosphate + PGP(i-12:0/i-24:0); catalyst: CDP-diacylglycerol--glycerol-3-phosphate 3-phosphatidyltransferase, mitochondrial (PGS1); EC 2.7.8.5
6. Water + PGP(i-12:0/i-24:0) => PG(i-12:0/i-24:0) + Phosphate; catalyst: Phosphatidylglycerophosphatase and protein-tyrosine phosphatase 1 (PTPMT1)
7. PG(i-12:0/i-24:0) + CDP-DG(i-12:0/i-12:0) => Cytidine monophosphate + CL(i-12:0/i-24:0/i-12:0/i-12:0); catalyst: Cardiolipin synthase (CRLS1)

Linked pathways:
Glycolysis via Dihydroxyacetone phosphate

Proteins:
Phosphatidate cytidylyltransferase 2 (CDS2, O95674); Cardiolipin synthase (CRLS1, Q9UJA2); CDP-diacylglycerol--glycerol-3-phosphate 3-phosphatidyltransferase, mitochondrial (PGS1, Q32NB8); Glycerol-3-phosphate acyltransferase 1, mitochondrial (GPAM, Q9HCL2); Glycerol-3-phosphate dehydrogenase [NAD(+)], cytoplasmic (GPD1, P21695); Phosphatidylglycerophosphatase and protein-tyrosine phosphatase 1 (PTPMT1, Q8WUK0); 1-acyl-sn-glycerol-3-phosphate acyltransferase epsilon (AGPAT5, Q9NUQ2)

Metabolites:
CDP-DG(i-12:0/i-12:0); CDP-DG(i-12:0/i-24:0); CL(i-12:0/i-24:0/i-12:0/i-12:0); Coenzyme A; Cytidine monophosphate; Cytidine triphosphate; Dihydroxyacetone phosphate; Glycerol 3-phosphate; Hydrogen Ion; Isododecanoyl-CoA; Isotetracosanoyl-CoA; LPA(i-12:0/0:0); NAD; NADH; PA(i-12:0/i-24:0); PG(i-12:0/i-24:0); PGP(i-12:0/i-24:0); Phosphate; Pyrophosphate; Water

References:
PMID 16678169, PMID 21173190, PMID 22409430, PMID 18238778, PMID 16460752, PMID 24549054, PMID 7772607, PMID 14702039, PMID 17974005